One subsystem of Model Exported from COBRA Toolbox (hongzhonglu/yeast_GEM_multi_omics_analysis), a genome-scale metabolic model of Saccharomyces cerevisiae S288C: 7 reactions and 9 genes.

1. mannose-1-phosphate guanylyltransferase
   D-mannose 1-phosphate + GTP + H+ -> diphosphate + GDP-alpha-D-mannose  (cytoplasm)
   Genes: PSA1 [YDL055C]

2. phosphomannomutase
   D-mannose 1-phosphate <-> D-mannose 6-phosphate  (cytoplasm)
   Genes: SEC53 [YFL045C]

3. mannose-6-phosphate isomerase
   D-mannose 6-phosphate <-> D-fructose 6-phosphate  (cytoplasm)
   Genes: PMI40 [YER003C]
   Note: alternative MetaNetX ID MNXR124423 (PR #220)

4. 6-phosphofructo-2-kinase
   ATP + D-fructose 6-phosphate -> ADP + beta-D-fructose 2,6-bisphosphate + H+  (cytoplasm)
   Genes: PFK26 [YIL107C] or PFK27 [YOL136C]

5. fructose-2,6-bisphosphate 2-phosphatase
   beta-D-fructose 2,6-bisphosphate + H2O -> D-fructose 6-phosphate + phosphate  (cytoplasm)
   Genes: YLR345W or FBP26 [YJL155C]

6. fructose-1-phosphate kinase
   ATP + D-fructose 1-phosphate -> ADP + D-fructose 1,6-bisphosphate + H+  (cytoplasm)

7. D-glyceraldehyde kinase
   ATP + D-glyceraldehyde -> ADP + glyceraldehyde 3-phosphate + H+  (cytoplasm)
   Genes: DAK1 [YML070W] or DAK2 [YFL053W]
   Note: New rxns from databases curation (PR #304)

Genes: PFK26, PFK27, YLR345W, FBP26, PSA1, PMI40, SEC53, DAK1, DAK2

Subsystem: Fructose and mannose metabolism